Folate Metabolism in Achromobacter xylosoxidans
Subsystem of Achromobacter xylosoxidans EHC_G1409 (cristalzucsd/Achromobacter_xylosoxidans), a genome-scale metabolic model of Achromobacter xylosoxidans. It holds 8 reactions and 19 genes.
The model file names no subsystems; reactions are grouped by the subsystem or pathway that their identifiers have in BiGG, VMH, KEGG or MetaCyc, so a group may be only a fragment of its pathway.

1. Glycolaldehyde dehydrogenase, EC 1.2.1.21
   NAD+ + H2O + Glycolaldehyde => 2 H+ + Glycolate + NADH  (cytoplasm)
   Genes: fig|222.369.peg.3728 or fig|222.369.peg.65 or fig|222.369.peg.65 or fig|222.369.peg.65 or fig|222.369.peg.2576 or fig|222.369.peg.3981 or fig|222.369.peg.1075 or fig|222.369.peg.454

2. Formyltetrahydrofolate deformylase, EC 3.5.1.10
   10-Formyltetrahydrofolate + H2O => H+ + 5,6,7,8-Tetrahydrofolate + Formate  (cytoplasm)
   Genes: fig|222.369.peg.5178

3. Glycine Cleavage System, EC 1.4.4.2, 1.8.1.4, 2.1.2.10
   NAD+ + 5,6,7,8-Tetrahydrofolate + Glycine => Ammonium + 5,10-Methylenetetrahydrofolate + NADH + CO2  (cytoplasm)
   Genes: (fig|222.369.peg.4681 and fig|222.369.peg.4173 and fig|222.369.peg.2927 and fig|222.369.peg.2775 and fig|222.369.peg.1220) or (fig|222.369.peg.969 and fig|222.369.peg.967 and fig|222.369.peg.968)

4. Methylenetetrahydrofolate dehydrogenase (NADP), EC 1.5.1.5
   NADP+ + 5,10-Methylenetetrahydrofolate <=> 5,10-Methenyltetrahydrofolate + NADPH  (cytoplasm)
   Genes: fig|222.369.peg.2922

5. Methenyltetrahydrofolate cyclohydrolase, EC 3.5.4.9, 1.5.1.15
   H2O + 5,10-Methenyltetrahydrofolate <=> 10-Formyltetrahydrofolate + H+  (cytoplasm)
   Genes: fig|222.369.peg.2922

6. Tetrahydrofolate aminomethyltransferase, EC 2.1.2.10
   H2O + 5,10-Methenyltetrahydrofolate => H+ + 5-Formyltetrahydrofolate  (cytoplasm)
   Genes: fig|222.369.peg.969

7. Aminomethyltransferase, EC 2.1.2.10
   H+ + 5-Formyltetrahydrofolate => H2O + 5,10-Methenyltetrahydrofolate  (cytoplasm)
   Genes: fig|222.369.peg.969 or fig|222.369.peg.650

8. 5,10-methylenetetrahydrofolate reductase (NADH), EC 1.5.1.20
   2 H+ + 5,10-Methylenetetrahydrofolate + NADH => 5-Methyltetrahydrofolate + NAD+  (cytoplasm)
   Genes: fig|222.369.peg.151 or fig|222.369.peg.644

Genes: fig|222.369.peg.5178, fig|222.369.peg.4681, fig|222.369.peg.4173, fig|222.369.peg.2927, fig|222.369.peg.2775, fig|222.369.peg.1220, fig|222.369.peg.969, fig|222.369.peg.967, fig|222.369.peg.968, fig|222.369.peg.2922, fig|222.369.peg.151, fig|222.369.peg.644, fig|222.369.peg.3728, fig|222.369.peg.65, fig|222.369.peg.2576, fig|222.369.peg.3981, fig|222.369.peg.1075, fig|222.369.peg.454, fig|222.369.peg.650